One subsystem of JB_bin_2_pep (JianfengLiu1/Biohydrogen_GEMs_iMeta), a genome-scale metabolic model of an organism or community that the file does not name: 38 reactions and 23 genes.
The model file names no subsystems; reactions are grouped by the subsystem or pathway that their identifiers have in BiGG, VMH, KEGG or MetaCyc, so a group may be only a fragment of its pathway.

reaction | equation | compartment | EC | gene rule | PMID
2-Acyl-sn-glycero-3-phosphatidate (n-C12:0) transporter via facilitated diffusion (periplasm) | 2-dodecanoyl-sn-glycerol 3-phosphate [periplasm] => 2-dodecanoyl-sn-glycerol 3-phosphate [cytosol] | several | - | - | -
2-Acyl-sn-glycero-3-phosphatidate (n-C16:1) transporter via facilitated diffusion (periplasm) | 2-hexadec-9-enoyl-sn-glycerol 3-phosphate [periplasm] => 2-hexadec-9-enoyl-sn-glycerol 3-phosphate [cytosol] | several | - | - | -
Acetaldehyde reversible transport (periplasm) | Acetaldehyde [periplasm] <=> Acetaldehyde [cytosol] | several | - | none (spontaneous) | -
Calcium transport via ABC system (periplasm) | ATP [cytosol] + Calcium [periplasm] + H2O [cytosol] => ADP [cytosol] + Calcium [cytosol] + H+ [cytosol] + Phosphate [cytosol] | several | 3.6.3.8 | JB_bin_2_GM000530 | -
Cellobiose transport via PEPPyr PTS | Cellobiose [extracellular space] + Phosphoenolpyruvate [cytosol] => 6-Phospho-beta-D-glucosyl-(1,4)-D-glucose [cytosol] + Pyruvate [cytosol] | several | - | - | -
CO2 transporter via diffusion (periplasm) | CO2 [periplasm] <=> CO2 [cytosol] | several | - | none (spontaneous) | -
Co transport via diffusion (periplasm to cytosol) | Carbon monoxide [periplasm] <=> Carbon monoxide [cytosol] | several | - | none (spontaneous) | -
D-galactose transport via ABC system (periplasm) | ATP [cytosol] + D-Galactose [periplasm] + H2O [cytosol] => ADP [cytosol] + D-Galactose [cytosol] + H+ [cytosol] + Phosphate [cytosol] | several | 3.6.3.17 | JB_bin_2_GM000010 | -
D-glucose transport via ABC system (periplasm) | ATP [cytosol] + D-Glucose [periplasm] + H2O [cytosol] => ADP [cytosol] + D-Glucose [cytosol] + H+ [cytosol] + Phosphate [cytosol] | several | 3.6.3.17 | JB_bin_2_GM000010 | -
Sn-Glycerol 3-phosphate transport via ABC system (periplasm) | ATP [cytosol] + Glycerol 3-phosphate [periplasm] + H2O [cytosol] => ADP [cytosol] + Glycerol 3-phosphate [cytosol] + H+ [cytosol] + Phosphate [cytosol] | several | 3.6.3.20 | - | -
Glycerol transport via channel (periplasm) | Glycerol [cytosol] <=> Glycerol [periplasm] | several | - | none (spontaneous) | -
Glutathione export via ABC system (cytoplasm to periplasm) | ATP [cytosol] + Reduced glutathione [cytosol] + H2O [cytosol] => ADP [cytosol] + Reduced glutathione [periplasm] + H+ [cytosol] + Phosphate [cytosol] | several | - | JB_bin_2_GM000313 | -
H2O transport via diffusion (periplasm) | H2O [periplasm] <=> H2O [cytosol] | several | - | none (spontaneous) | -
Lactose transport via proton aniport (periplasm) | H+ [periplasm] + Lactose [cytosol] => H+ [cytosol] + Lactose [periplasm] | several | - | - | -
L-leucine transport via ABC system (periplasm) | ATP [cytosol] + H2O [cytosol] + L-Leucine [periplasm] => ADP [cytosol] + H+ [cytosol] + L-Leucine [cytosol] + Phosphate [cytosol] | several | - | JB_bin_2_GM000846 or JB_bin_2_GM000847 or (JB_bin_2_GM000843 and JB_bin_2_GM000845) or (JB_bin_2_GM000844 and JB_bin_2_GM000846) | -
Melibiose transport in via symport (periplasm) | H+ [periplasm] + Melibiose [periplasm] => H+ [cytosol] + Melibiose [cytosol] | several | - | JB_bin_2_GM000449 or JB_bin_2_GM000666 | -
Methanol reversible transport via diffusion (periplasm) | Methanol [periplasm] <=> Methanol [cytosol] | several | - | none (spontaneous) | -
1-O-methyl-Beta-D-glucuronate transport via proton symport (periplasm) | H+ [periplasm] + 1-O-methyl-Beta-D-glucuronate [periplasm] => H+ [cytosol] + 1-O-methyl-Beta-D-glucuronate [cytosol] | several | - | JB_bin_2_GM000156 | -
Phosphatidate transport via ABC system (n-C12:0, periplasm) | ATP [cytosol] + H2O [cytosol] + 1,2-didodecanoyl-sn-glycerol 3-phosphate [cytosol] => ADP [cytosol] + H+ [cytosol] + 1,2-didodecanoyl-sn-glycerol 3-phosphate [periplasm] + Phosphate [cytosol] | several | - | JB_bin_2_GM000350 or JB_bin_2_GM001177 or JB_bin_2_GM001458 | -
Phosphatidate transport via ABC system (n-C16:1, periplasm) | ATP [cytosol] + H2O [cytosol] + 1,2-dihexadec-9-enoyl-sn-glycerol 3-phosphate [cytosol] => ADP [cytosol] + H+ [cytosol] + 1,2-dihexadec-9-enoyl-sn-glycerol 3-phosphate [periplasm] + Phosphate [cytosol] | several | - | JB_bin_2_GM000350 or JB_bin_2_GM001177 or JB_bin_2_GM001458 | -
Phosphatidylglycerol transport via ABC system (n-C12:0, periplasm) | ATP [cytosol] + H2O [cytosol] + Phosphatidylglycerol (didodecanoyl, n-C12:0) [cytosol] => ADP [cytosol] + H+ [cytosol] + Phosphatidylglycerol (didodecanoyl, n-C12:0) [periplasm] + Phosphate [cytosol] | several | - | JB_bin_2_GM000350 or JB_bin_2_GM001177 or JB_bin_2_GM001458 | -
Phosphatidylglycerol transport via ABC system (n-C16:1, periplasm) | ATP [cytosol] + H2O [cytosol] + Phosphatidylglycerol (dihexadec-9-enoyl, n-C16:1) [cytosol] => ADP [cytosol] + H+ [cytosol] + Phosphatidylglycerol (dihexadec-9-enoyl, n-C16:1) [periplasm] + Phosphate [cytosol] | several | - | JB_bin_2_GM000350 or JB_bin_2_GM001177 or JB_bin_2_GM001458 | -
Phosphatidylglycerophosphate transport via ABC system (n-C12:0, periplasm) | ATP [cytosol] + H2O [cytosol] + Phosphatidylglycerophosphate (didodecanoyl, n-C12:0) [cytosol] => ADP [cytosol] + H+ [cytosol] + Phosphatidylglycerophosphate (didodecanoyl, n-C12:0) [periplasm] + Phosphate [cytosol] | several | - | JB_bin_2_GM000350 or JB_bin_2_GM001177 or JB_bin_2_GM001458 | -
Phosphatidylglycerophosphate transport via ABC system (n-C16:1, periplasm) | ATP [cytosol] + H2O [cytosol] + Phosphatidylglycerophosphate (dihexadec-9-enoyl, n-C16:1) [cytosol] => ADP [cytosol] + H+ [cytosol] + Phosphatidylglycerophosphate (dihexadec-9-enoyl, n-C16:1) [periplasm] + Phosphate [cytosol] | several | - | JB_bin_2_GM000350 or JB_bin_2_GM001177 or JB_bin_2_GM001458 | -
Na+/Propionate symporter (periplasm) | Sodium [periplasm] + Propionate (n-C3:0) [periplasm] => Sodium [cytosol] + Propionate (n-C3:0) [cytosol] | several | - | JB_bin_2_GM001437 | -
L-proline transport via ABC system (periplasm) | ATP [cytosol] + H2O [cytosol] + L-Proline [periplasm] => ADP [cytosol] + H+ [cytosol] + Phosphate [cytosol] + L-Proline [cytosol] | several | - | JB_bin_2_GM000421 or JB_bin_2_GM001319 | -
Na+/Proline-L symporter (periplasm) | Sodium [periplasm] + L-Proline [periplasm] => Sodium [cytosol] + L-Proline [cytosol] | several | - | JB_bin_2_GM001437 | -
Putrescine transport via ABC system (periplasm) | ATP [cytosol] + H2O [cytosol] + Putrescine [periplasm] => ADP [cytosol] + H+ [cytosol] + Phosphate [cytosol] + Putrescine [cytosol] | several | 3.6.3.31 | JB_bin_2_GM000963 | -
D-ribose transport via ABC system (periplasm) | ATP [cytosol] + H2O [cytosol] + D-Ribose [periplasm] => ADP [cytosol] + H+ [cytosol] + Phosphate [cytosol] + D-Ribose [cytosol] | several | 3.6.3.17 | JB_bin_2_GM001119 | -
Sulfite transport via ABC system (periplasm) | ATP [cytosol] + H2O [cytosol] + Sulfite [periplasm] => ADP [cytosol] + H+ [cytosol] + Phosphate [cytosol] + Sulfite [cytosol] | several | - | JB_bin_2_GM000963 | -
L-threonine transport via ABC system (periplasm) | ATP [cytosol] + H2O [cytosol] + L-Threonine [periplasm] => ADP [cytosol] + H+ [cytosol] + Phosphate [cytosol] + L-Threonine [cytosol] | several | - | JB_bin_2_GM000846 or (JB_bin_2_GM000843 and JB_bin_2_GM000845) or (JB_bin_2_GM000844 and JB_bin_2_GM000846) | -
L-valine transport via ABC system (periplasm) | ATP [cytosol] + H2O [cytosol] + L-Valine [periplasm] => ADP [cytosol] + H+ [cytosol] + Phosphate [cytosol] + L-Valine [cytosol] | several | - | JB_bin_2_GM000846 or JB_bin_2_GM000847 or (JB_bin_2_GM000843 and JB_bin_2_GM000845) or (JB_bin_2_GM000844 and JB_bin_2_GM000846) | -
Autoinducer-2 ABC transporter | ATP [cytosol] + H2O [cytosol] + (2R,4S)-2-methyl-2,3,3,4-tetrahydroxytetrahydrofuran [periplasm] => ADP [cytosol] + H+ [cytosol] + (2R,4S)-2-methyl-2,3,3,4-tetrahydroxytetrahydrofuran [cytosol] + Phosphate [cytosol] | several | - | JB_bin_2_GM001444 and JB_bin_2_GM001445 and JB_bin_2_GM001446 and JB_bin_2_GM001447 | -
Quorum signal AI-2 exporter | (2R,4S)-2-methyl-2,3,3,4-tetrahydroxytetrahydrofuran [cytosol] => (2R,4S)-2-methyl-2,3,3,4-tetrahydroxytetrahydrofuran [periplasm] | several | - | - | -
Glycine betaine transport via ABC system (periplasm) | ATP [cytosol] + Glycine betaine [periplasm] + H2O [cytosol] => ADP [cytosol] + Glycine betaine [cytosol] + H+ [cytosol] + Phosphate [cytosol] | several | - | JB_bin_2_GM000421 or JB_bin_2_GM001319 | -
Glycine betaine transport via proton antiport (periplasm) | Glycine betaine [cytosol] + H+ [periplasm] => Glycine betaine [periplasm] + H+ [cytosol] | several | - | - | -
Spermidine transport via ABC system (periplasm) | ATP [cytosol] + H2O [cytosol] + Spermidine [periplasm] => ADP [cytosol] + H+ [cytosol] + Phosphate [cytosol] + Spermidine [cytosol] | several | 3.6.3.31 | JB_bin_2_GM000963 | -
Spermidine transport out via proton antiport (periplasm) | H+ [periplasm] + Spermidine [cytosol] => H+ [cytosol] + Spermidine [periplasm] | several | - | - | -

Genes: JB_bin_2_GM001444, JB_bin_2_GM001445, JB_bin_2_GM001446, JB_bin_2_GM001447, JB_bin_2_GM000530, JB_bin_2_GM000010, JB_bin_2_GM000421, JB_bin_2_GM001319, JB_bin_2_GM000313, JB_bin_2_GM000846, JB_bin_2_GM000847, JB_bin_2_GM000843, JB_bin_2_GM000845, JB_bin_2_GM000844, JB_bin_2_GM000449, JB_bin_2_GM000666, JB_bin_2_GM000156, JB_bin_2_GM000350, JB_bin_2_GM001177, JB_bin_2_GM001458, JB_bin_2_GM001437, JB_bin_2_GM000963, JB_bin_2_GM001119

Subsystem: Transport, Inner Membrane